One subsystem of bin4_IDBA_re-assembly_contigs.fa_assembly.RAST.mdl (vicru93/Community-scale-metabolic-modelling-in-AD), a genome-scale metabolic model of an organism or community that the file does not name: 3 reactions and 6 genes.
The model file names no subsystems; reactions are grouped by the subsystem or pathway that their identifiers have in BiGG, VMH, KEGG or MetaCyc, so a group may be only a fragment of its pathway.

1. UDP-N-acetylmuramate:L-alanine ligase (ADP-forming), EC 6.3.2.8
   ATP + L-Alanine + UDP-MurNAc => ADP + Phosphate + H+ + UDP-N-acetylmuramoyl-L-alanine  (cytosol)
   Genes: bin4_IDBA_re-assembly_contigs.fa_assembly.RAST.CDS.1412_mRNA and bin4_IDBA_re-assembly_contigs.fa_assembly.RAST.CDS.1412
   Rhea 23375, 23373; KEGG R03193; MetaNetX MNXR141984, MNXR141024

2. UDP-N-acetylmuramoyl-L-alanine:D-glutamate ligase(ADP-forming), EC 6.3.2.9
   ATP + D-Glutamate + UDP-N-acetylmuramoyl-L-alanine => ADP + Phosphate + H+ + UDP-N-acetylmuramoyl-L-alanyl-D-glutamate  (cytosol)
   Genes: bin4_IDBA_re-assembly_contigs.fa_assembly.RAST.CDS.1408 and bin4_IDBA_re-assembly_contigs.fa_assembly.RAST.CDS.1408_mRNA
   Rhea 16430, 16432; KEGG R02783; MetaNetX MNXR138900, MNXR105038

3. glutamate racemase, EC 5.1.1.3
   L-Glutamate <=> D-Glutamate  (cytosol)
   Genes: bin4_IDBA_re-assembly_contigs.fa_assembly.RAST.CDS.873_mRNA and bin4_IDBA_re-assembly_contigs.fa_assembly.RAST.CDS.873
   Rhea 12816; KEGG R00260; MetaNetX MNXR100288

Genes: bin4_IDBA_re-assembly_contigs.fa_assembly.RAST.CDS.1412_mRNA, bin4_IDBA_re-assembly_contigs.fa_assembly.RAST.CDS.1412, bin4_IDBA_re-assembly_contigs.fa_assembly.RAST.CDS.1408, bin4_IDBA_re-assembly_contigs.fa_assembly.RAST.CDS.1408_mRNA, bin4_IDBA_re-assembly_contigs.fa_assembly.RAST.CDS.873_mRNA, bin4_IDBA_re-assembly_contigs.fa_assembly.RAST.CDS.873

Subsystem: D-Glutamine and D-glutamate metabolism